A KEGG organism pathway
Organism: Streptococcus suis BM407 (serotype 2) (Prokaryotes > Bacteria > Bacilli > Streptococcus)
Genes are placed on KEGG's reference pathway by orthology. The organism may not use every step.
Only part of this genome's gene assignments is listed here.

Reaction sequence 1
Step 1: D-Glucose 1-phosphate => dTDP-glucose. dTTP + D-Glucose 1-phosphate <=> Diphosphate + dTDP-glucose (R02328, EC 2.7.7.24). Catalysed by glucose-1-phosphate thymidylyltransferase: rmlA (SSUBM407_0656).
Step 2: dTDP-glucose => dTDP-4-oxo-6-deoxy-D-glucose. dTDP-glucose <=> dTDP-4-oxo-6-deoxy-D-glucose + H2O (R06513, EC 4.2.1.46). Catalysed by dTDP-glucose 4,6-dehydratase: rmlB (SSUBM407_0659).
Step 3: dTDP-4-oxo-6-deoxy-D-glucose <=> dTDP-4-dehydro-beta-L-rhamnose (R06514, EC 5.1.3.13). Catalysed by dTDP-4-dehydrorhamnose 3,5-epimerase: rmlC (SSUBM407_0657).
Step 4: dTDP-4-dehydro-beta-L-rhamnose => dTDP-L-rhamnose. dTDP-L-rhamnose + NADP+ <=> dTDP-4-dehydro-beta-L-rhamnose + NADPH + H+ (R02777, EC 1.1.1.133). Catalysed by dTDP-4-dehydrorhamnose reductase: rmlD (SSUBM407_0660).

This pathway is Polyketide sugar unit biosynthesis - Streptococcus suis BM407 (serotype 2).
KEGG pathway ssb00523
Class: Metabolism > Metabolism of terpenoids and polyketides

Modules complete in this genome
dTDP-L-Rha biosynthesis, Glc-1P => dTDP-L-Rha (M00793)
